One subsystem of EMBL GEMs Brevibacillus borstelensis AK1, a genome-scale metabolic model of Brevibacillus borstelensis AK1: 41 reactions and 27 genes.
The model file names no subsystems; reactions are grouped by the subsystem or pathway that their identifiers have in BiGG, VMH, KEGG or MetaCyc, so a group may be only a fragment of its pathway.

1. Acyl-CoA dehydrogenase (octanoyl-CoA), EC 1.3.99.3
   Flavin adenine dinucleotide oxidized + Octanoyl-CoA (n-C8:0CoA) <=> Flavin adenine dinucleotide reduced + Trans-Oct-2-enoyl-CoA  (cytosol)

2. 3-hydroxyacyl-CoA dehydratase (3-hydroxyoctanoyl-CoA), EC 4.2.1.74
   (S)-3-Hydroxyoctanoyl-CoA <=> H2O + Trans-Oct-2-enoyl-CoA  (cytosol)
   Genes: WP_003386151.1 or ACPT9H_RS16930 [WP_003386279_1] or ACPT9H_RS16960 [WP_003386286_1] or WP_003387756.1

3. Acyl-CoA dehydrogenase (octadecanoyl-CoA)
   Flavin adenine dinucleotide oxidized + Stearoyl-CoA (n-C18:0CoA) <=> Flavin adenine dinucleotide reduced + Trans-Octadec-2-enoyl-CoA  (cytosol)

4. 3-cis-2-trans-enoyl-CoA isomerase, EC 5.3.3.8
   Octadecenoyl-CoA (n-C18:1CoA) <=> Trans-Octadec-2-enoyl-CoA  (cytosol)
   Genes: WP_003386151.1 or ACPT9H_RS16960 [WP_003386286_1] or WP_035990232.1

5. 3-hydroxyacyl-CoA dehydratase (3-hydroxyoctadecanoyl-CoA), EC 4.2.1.134
   (S)-3-Hydroxyoctadecanoyl-CoA <=> H2O + Trans-Octadec-2-enoyl-CoA  (cytosol)
   Genes: WP_003386151.1 or ACPT9H_RS16960 [WP_003386286_1]

6. 3-cis-2-trans-enoyl-CoA isomerase, EC 5.3.3.8
   Tetradecenoyl-CoA (n-C14:1CoA) <=> Trans-Tetradec-2-enoyl-CoA  (cytosol)
   Genes: WP_003386151.1 or ACPT9H_RS16960 [WP_003386286_1] or WP_035990232.1

7. 3-hydroxyacyl-CoA dehydratase (3-hydroxytetradecanoyl-CoA), EC 4.2.1.74
   (S)-3-Hydroxytetradecanoyl-CoA <=> H2O + Trans-Tetradec-2-enoyl-CoA  (cytosol)
   Genes: WP_003386151.1 or ACPT9H_RS16930 [WP_003386279_1] or ACPT9H_RS16960 [WP_003386286_1] or WP_003387756.1

8. 3-cis-2-trans-enoyl-CoA isomerase, EC 5.3.3.8
   Hexadecenoyl-CoA (n-C16:1CoA) <=> Trans-Hexadec-2-enoyl-CoA  (cytosol)
   Genes: WP_003386151.1 or ACPT9H_RS16960 [WP_003386286_1] or WP_035990232.1

9. 3-hydroxyacyl-CoA dehydratase (3-hydroxyhexadecanoyl-CoA), EC 4.2.1.74
   (S)-3-Hydroxyhexadecanoyl-CoA <=> H2O + Trans-Hexadec-2-enoyl-CoA  (cytosol)
   Genes: WP_003386151.1 or ACPT9H_RS16930 [WP_003386279_1] or ACPT9H_RS16960 [WP_003386286_1] or WP_003387756.1

10. 3-hydroxyacyl-CoA dehydratase (3-hydroxybutanoyl-CoA), EC 4.2.1.55
   (S)-3-Hydroxybutanoyl-CoA <=> Crotonoyl-CoA + H2O  (cytosol)
   Genes: WP_003386151.1 or ACPT9H_RS16930 [WP_003386279_1] or ACPT9H_RS16960 [WP_003386286_1]

11. 3-hydroxyacyl-CoA dehydrogenase (acetoacetyl-CoA), EC 1.1.1.35
   (S)-3-Hydroxybutanoyl-CoA + Nicotinamide adenine dinucleotide => Acetoacetyl-CoA + H+ + Nicotinamide adenine dinucleotide - reduced  (cytosol)
   Genes: WP_035990232.1

12. Acetyl-CoA C-acetyltransferase, EC 2.3.1.9
   2 Acetyl-CoA <=> Acetoacetyl-CoA + Coenzyme A  (cytosol)
   Genes: WP_003387762.1 or ACPT9H_RS25065 [WP_003388419_1] or ACPT9H_RS25270 [WP_003388470_1]

13. 3-hydroxyacyl-CoA dehydrogenase (3-oxooctadecanoyl-CoA), EC 1.1.1.35
   (S)-3-Hydroxyoctadecanoyl-CoA + Nicotinamide adenine dinucleotide => 3-Oxooctadecanoyl-CoA + H+ + Nicotinamide adenine dinucleotide - reduced  (cytosol)
   Genes: WP_035990232.1

14. Acetyl-CoA acyltransferase (hexadecanoyl-CoA), (r)
   3-Oxooctadecanoyl-CoA + Coenzyme A <=> Acetyl-CoA + Palmitoyl-CoA (n-C16:0CoA)  (cytosol)
   Genes: WP_003387762.1

15. Acetyl-CoA C-acyltransferase (butanoyl-CoA) (r), EC 2.3.1.9
   Acetyl-CoA + Butanoyl-CoA <=> 3-Oxohexanoyl-CoA + Coenzyme A  (cytosol)
   Genes: WP_003387762.1 or ACPT9H_RS25065 [WP_003388419_1] or WP_003391319.1

16. 3-hydroxyacyl-CoA dehydrogenase (3-oxohexanoyl-CoA), EC 1.1.1.35
   3-Oxohexanoyl-CoA + H+ + Nicotinamide adenine dinucleotide - reduced <=> (S)-3-Hydroxyhexanoyl-CoA + Nicotinamide adenine dinucleotide  (cytosol)
   Genes: WP_003391315.1

17. 3-hydroxyacyl-CoA dehydratase (3-hydroxyhexanoyl-CoA), EC 4.2.1.74
   (S)-3-Hydroxyhexanoyl-CoA <=> H2O + Trans-Hex-2-enoyl-CoA  (cytosol)
   Genes: WP_003386151.1 or ACPT9H_RS16930 [WP_003386279_1] or ACPT9H_RS16960 [WP_003386286_1] or WP_003387756.1

18. 3-hydroxyacyl-CoA dehydrogenase (3-oxohexanoyl-CoA), EC 1.1.1.35
   (S)-3-Hydroxyhexanoyl-CoA + Nicotinamide adenine dinucleotide => 3-Oxohexanoyl-CoA + H+ + Nicotinamide adenine dinucleotide - reduced  (cytosol)
   Genes: WP_035990232.1

19. Acetyl-CoA C-acyltransferase (hexanoyl-CoA) (r), EC 2.3.1.9
   Acetyl-CoA + Hexanoyl-CoA (n-C6:0CoA) <=> 3-Oxooctanoyl-CoA + Coenzyme A  (cytosol)
   Genes: WP_003387762.1 or WP_003391319.1

20. 3-hydroxyacyl-CoA dehydrogenase (3-oxooctanoyl-CoA), EC 1.1.1.35
   3-Oxooctanoyl-CoA + H+ + Nicotinamide adenine dinucleotide - reduced <=> (S)-3-Hydroxyoctanoyl-CoA + Nicotinamide adenine dinucleotide  (cytosol)
   Genes: WP_003391315.1

21. 3-hydroxyacyl-CoA dehydrogenase (3-oxooctanoyl-CoA), EC 1.1.1.35
   (S)-3-Hydroxyoctanoyl-CoA + Nicotinamide adenine dinucleotide => 3-Oxooctanoyl-CoA + H+ + Nicotinamide adenine dinucleotide - reduced  (cytosol)
   Genes: WP_035990232.1

22. Acetyl-CoA C-acyltransferase (octanoyl-CoA) (r), EC 2.3.1.9
   Acetyl-CoA + Octanoyl-CoA (n-C8:0CoA) <=> 3-Oxodecanoyl-CoA + Coenzyme A  (cytosol)
   Genes: WP_003387762.1 or WP_003391319.1

23. 3-hydroxyacyl-CoA dehydrogenase (3-oxodecanoyl-CoA), EC 1.1.1.35
   3-Oxodecanoyl-CoA + H+ + Nicotinamide adenine dinucleotide - reduced <=> (S)-3-Hydroxydecanoyl-CoA + Nicotinamide adenine dinucleotide  (cytosol)
   Genes: WP_003391315.1

24. 3-hydroxyacyl-CoA dehydratase (3-hydroxydecanoyl-CoA), EC 4.2.1.74
   (S)-3-Hydroxydecanoyl-CoA <=> Trans-Dec-2-enoyl-CoA + H2O  (cytosol)
   Genes: WP_003386151.1 or ACPT9H_RS16930 [WP_003386279_1] or ACPT9H_RS16960 [WP_003386286_1] or WP_003387756.1

25. 3-hydroxyacyl-CoA dehydrogenase (3-oxodecanoyl-CoA), EC 1.1.1.35
   (S)-3-Hydroxydecanoyl-CoA + Nicotinamide adenine dinucleotide => 3-Oxodecanoyl-CoA + H+ + Nicotinamide adenine dinucleotide - reduced  (cytosol)
   Genes: WP_035990232.1

26. Acetyl-CoA C-acyltransferase (dodecanoyl-CoA) (r), EC 2.3.1.9
   Acetyl-CoA + Dodecanoyl-CoA (n-C12:0CoA) <=> 3-Oxotetradecanoyl-CoA + Coenzyme A  (cytosol)
   Genes: WP_003387762.1

27. 3-hydroxyacyl-CoA dehydrogenase (3-oxotetradecanoyl-CoA), EC 1.1.1.35
   3-Oxotetradecanoyl-CoA + H+ + Nicotinamide adenine dinucleotide - reduced <=> (S)-3-Hydroxytetradecanoyl-CoA + Nicotinamide adenine dinucleotide  (cytosol)
   Genes: WP_003391315.1

28. 3-hydroxyacyl-CoA dehydrogenase (3-oxotetradecanoyl-CoA), EC 1.1.1.35
   (S)-3-Hydroxytetradecanoyl-CoA + Nicotinamide adenine dinucleotide => 3-Oxotetradecanoyl-CoA + H+ + Nicotinamide adenine dinucleotide - reduced  (cytosol)
   Genes: WP_035990232.1

29. Acetyl-CoA C-acyltransferase (tetradecanoyl-CoA) (r), EC 2.3.1.9
   Acetyl-CoA + Tetradecanoyl-CoA (n-C14:0CoA) <=> 3-Oxohexadecanoyl-CoA + Coenzyme A  (cytosol)
   Genes: WP_003387762.1 or WP_003391319.1

30. 3-hydroxyacyl-CoA dehydrogenase (3-oxohexadecanoyl-CoA), EC 1.1.1.35
   3-Oxohexadecanoyl-CoA + H+ + Nicotinamide adenine dinucleotide - reduced <=> (S)-3-Hydroxyhexadecanoyl-CoA + Nicotinamide adenine dinucleotide  (cytosol)
   Genes: WP_003391315.1

31. 3-hydroxyacyl-CoA dehydrogenase (3-oxohexadecanoyl-CoA), EC 1.1.1.35
   (S)-3-Hydroxyhexadecanoyl-CoA + Nicotinamide adenine dinucleotide => 3-Oxohexadecanoyl-CoA + H+ + Nicotinamide adenine dinucleotide - reduced  (cytosol)
   Genes: WP_035990232.1

32. Acetyl-CoA carboxylase, EC 6.4.1.2
   Acetyl-CoA + ATP + Bicarbonate => ADP + H+ + Malonyl-CoA + Phosphate  (cytosol)
   Genes: WP_003387045.1 and WP_003387266.1 and accA [WP_003388001_1] and accD [WP_003388003_1] and WP_081607724.1

33. Malonyl-CoA-ACP transacylase, EC 2.3.1.86
   Acyl carrier protein + Malonyl-CoA <=> Coenzyme A + Malonyl-[acyl-carrier protein]  (cytosol)
   Genes: fabD [WP_003386036_1] or WP_003389349.1 or (acpP [WP_003386034_1] and WP_003389349.1)

34. Beta-ketoacyl-ACP synthase, EC 2.3.1.86
   Acetyl-ACP + H+ + Malonyl-[acyl-carrier protein] => Acyl carrier protein + Acetoacetyl-ACP + CO2  (cytosol)
   Genes: fabF [WP_003386033_1] or ACPT9H_RS15895 [WP_003386037_1] or WP_003389362.1 or (fabF [WP_003386033_1] and WP_003389344.1)

35. Acetyl-CoA ACP transacylase, EC 2.3.1.86
   Acyl carrier protein + Acetyl-CoA <=> Acetyl-ACP + Coenzyme A  (cytosol)
   Genes: fabF [WP_003386033_1] or ACPT9H_RS15895 [WP_003386037_1] or WP_003388546.1 or WP_003389344.1 or (acpP [WP_003386034_1] and WP_003388546.1)

36. Beta-ketoacyl-ACP synthase (2), EC 2.3.1.180
   Acetyl-CoA + H+ + Malonyl-[acyl-carrier protein] => Acetoacetyl-ACP + CO2 + Coenzyme A  (cytosol)
   Genes: fabF [WP_003386033_1] or ACPT9H_RS15895 [WP_003386037_1] or WP_003388546.1 or (fabF [WP_003386033_1] and WP_003389344.1)

37. 3-hydroxy-myristoyl-ACP synthesis
   Dodecanoyl-ACP (n-C12:0ACP) + 2 H+ + Malonyl-[acyl-carrier protein] + Nicotinamide adenine dinucleotide phosphate - reduced => (R)-3-Hydroxytetradecanoyl-[acyl-carrier protein] + Acyl carrier protein + CO2 + Nicotinamide adenine dinucleotide phosphate  (cytosol)
   Genes: (WP_003385691.1 and WP_003389362.1) or (fabF [WP_003386033_1] and fabG [WP_003386035_1] and WP_003389344.1) or (fabF [WP_003386033_1] and WP_003387873.1 and WP_003389344.1) or (fabF [WP_003386033_1] and WP_003389344.1 and WP_081607752.1)

38. Malonyl-ACP decarboxylase, EC 4.1.1.87
   H+ + Malonyl-[acyl-carrier protein] => Acetyl-ACP + CO2  (cytosol)
   Genes: fabF [WP_003386033_1] or ACPT9H_RS15895 [WP_003386037_1]

39. Acetyl-CoA C-acyltransferase (decanoyl-CoA) (r), EC 2.3.1.9
   3-Oxododecanoyl-CoA + Coenzyme A => Acetyl-CoA + Decanoyl-CoA (n-C10:0CoA)  (cytosol)
   Genes: WP_003387762.1

40. 3-hydroxyacyl-CoA dehydrogenase (3-oxododecanoyl-CoA), EC 1.1.1.35
   3-Oxododecanoyl-CoA + H+ + Nicotinamide adenine dinucleotide - reduced <=> (S)-3-Hydroxydodecanoyl-CoA + Nicotinamide adenine dinucleotide  (cytosol)
   Genes: WP_003391315.1

41. 3-hydroxyacyl-CoA dehydrogenase (3-oxododecanoyl-CoA), EC 1.1.1.35
   (S)-3-Hydroxydodecanoyl-CoA + Nicotinamide adenine dinucleotide => 3-Oxododecanoyl-CoA + H+ + Nicotinamide adenine dinucleotide - reduced  (cytosol)
   Genes: WP_035990232.1

Subsystem: Membrane Lipid Metabolism